Cardiolipin Biosynthesis CL(18:3(9Z,12Z,15Z)/20:0/20:4(5Z,8Z,11Z,14Z)/20:5(5Z,8Z,11Z,14Z,17Z)) (SMP0086556, PW087575)

Organism: Caenorhabditis elegans
Category: Metabolite Pathway / Metabolic

Description
Cardiolipin (CL) is an important component of the inner mitochondrial membrane where it constitutes about 20% of the total lipid composition. It is essential for the optimal function of numerous enzymes that are involved in mitochondrial energy metabolism (Wikipedia). Cardiolipin biosynthesis occurs mainly in the mitochondria, but there also exists an alternative synthesis route for CDP-diacylglycerol that takes place in the endoplasmic reticulum. This second route may supplement this pathway. All membrane-localized enzymes are coloured dark green in the image. First, dihydroxyacetone phosphate (or glycerone phosphate) from glycolysis is used by the cytosolic enzyme glycerol-3-phosphate dehydrogenase [NAD(+)] to synthesize sn-glycerol 3-phosphate. Second, the mitochondrial outer membrane enzyme glycerol-3-phosphate acyltransferase esterifies an acyl-group to the sn-1 position of sn-glycerol 3-phosphate to form 1-acyl-sn-glycerol 3-phosphate (lysophosphatidic acid or LPA). Third, the enzyme 1-acyl-sn-glycerol-3-phosphate acyltransferase converts LPA into phosphatidic acid (PA or 1,2-diacyl-sn-glycerol 3-phosphate) by esterifying an acyl-group to the sn-2 position of the glycerol backbone. PA is then transferred to the inner mitochondrial membrane to continue cardiolipin synthesis. Fourth, magnesium-dependent phosphatidate cytidylyltransferase catalyzes the conversion of PA into CDP-diacylglycerol. Fifth, CDP-diacylglycerol--glycerol-3-phosphate 3-phosphatidyltransferase synthesizes phosphatidylglycerophosphate (PGP). Sixth, phosphatidylglycerophosphatase and protein-tyrosine phosphatase dephosphorylates PGP to form phosphatidylglycerol (PG). Last, cardiolipin synthase catalyzes the synthesis of cardiolipin by transferring a phosphatidyl group from a second CDP-diacylglycerol to PG.

Reactions
1. NADH + Dihydroxyacetone phosphate + Hydrogen Ion => NAD + Glycerol 3-phosphate; catalysed by Glycerol-3-phosphate dehydrogenase [NAD(+)], cytoplasmic (gpdh-2)
2. alpha-Linolenoyl-CoA + Glycerol 3-phosphate => Coenzyme A + LPA(18:3(9Z,12Z,15Z)/0:0); catalysed by Probable glycerol-3-phosphate acyltransferase, mitochondrial (acl-6)
3. Eicosanoyl-CoA + LPA(18:3(9Z,12Z,15Z)/0:0) => Coenzyme A + PA(18:3(9Z,12Z,15Z)/20:0); catalysed by Putative 1-acyl-sn-glycerol-3-phosphate acyltransferase acl-1 (acl-1)
4. Transport: PA(18:3(9Z,12Z,15Z)/20:0) [Mitochondrial Outer Membrane] => PA(18:3(9Z,12Z,15Z)/20:0) [Mitochondrial Inner Membrane]
5. PA(18:3(9Z,12Z,15Z)/20:0) + Cytidine triphosphate => CDP-DG(18:3(9Z,12Z,15Z)/20:0) + Pyrophosphate; catalysed by Phosphatidate cytidylyltransferase (cdgs-1); EC 2.7.7.41
6. CDP-DG(18:3(9Z,12Z,15Z)/20:0) + Glycerol 3-phosphate => Cytidine monophosphate + PGP(18:3(9Z,12Z,15Z)/20:0); catalysed by CDP-diacylglycerol--glycerol-3-phosphate 3-phosphatidyltransferase (pgs-1); EC 2.7.8.5
7. Water + PGP(18:3(9Z,12Z,15Z)/20:0) => PG(18:3(9Z,12Z,15Z)/20:0) + Phosphate; catalysed by Uncharacterized protein (F13D11.3)
8. PG(18:3(9Z,12Z,15Z)/20:0) + CDP-DG(20:4(5Z,8Z,11Z,14Z)/20:5(5Z,8Z,11Z,14Z,17Z)) => Cytidine monophosphate + CL(18:3(9Z,12Z,15Z)/20:0/20:4(5Z,8Z,11Z,14Z)/20:5(5Z,8Z,11Z,14Z,17Z)); catalysed by Probable cardiolipin synthase (CMP-forming) (crls-1)

Linked pathways
Glycolysis via Dihydroxyacetone phosphate

Proteins
Probable glycerol-3-phosphate dehydrogenase 2 (gpdh-2, P34517); Probable cardiolipin synthase (CMP-forming) (crls-1, O01916); Uncharacterized protein (F13D11.3, Q19388); CDP-diacylglycerol--glycerol-3-phosphate 3-phosphatidyltransferase (pgs-1, Q9BL79); Phosphatidate cytidylyltransferase (cdgs-1, P53439); Putative 1-acyl-sn-glycerol-3-phosphate acyltransferase acl-1 (acl-1, Q93841); Probable glycerol-3-phosphate acyltransferase, mitochondrial (acl-6, Q22949)

Metabolites
CDP-DG(18:3(9Z,12Z,15Z)/20:0); CDP-DG(20:4(5Z,8Z,11Z,14Z)/20:5(5Z,8Z,11Z,14Z,17Z)); CL(18:3(9Z,12Z,15Z)/20:0/20:4(5Z,8Z,11Z,14Z)/20:5(5Z,8Z,11Z,14Z,17Z)); Coenzyme A; Cytidine monophosphate; Cytidine triphosphate; Dihydroxyacetone phosphate; Eicosanoyl-CoA; Glycerol 3-phosphate; Hydrogen Ion; LPA(18:3(9Z,12Z,15Z)/0:0); NAD; NADH; PA(18:3(9Z,12Z,15Z)/20:0); PG(18:3(9Z,12Z,15Z)/20:0); PGP(18:3(9Z,12Z,15Z)/20:0); Phosphate; Pyrophosphate; Water; alpha-Linolenoyl-CoA

References
PMID 22409430, PMID 28978773, PMID 26121959, PMID 7906398, PMID 9851916, PMID 24449268